A KEGG organism pathway
Organism: Erwinia rhapontici (Prokaryotes > Bacteria > Enterobacteria > Erwinia) (part 4 of 8)
Derived from the reference map by orthology, which does not show that the pathway is active here.

Reaction sequence 46
2. dTDP-glucose <=> dTDP-4-oxo-6-deoxy-D-glucose. dTDP-glucose <=> dTDP-4-oxo-6-deoxy-D-glucose + H2O (R06513, EC 4.2.1.46). Catalysed by dTDP-glucose 4,6-dehydratase: rfbB (LJN55_15180).
3. dTDP-4-oxo-6-deoxy-D-glucose <=> dTDP-4-dehydro-beta-L-rhamnose (R06514, EC 5.1.3.13). Catalysed by dTDP-4-dehydrorhamnose 3,5-epimerase: rfbC (LJN55_15165).
4. dTDP-4-dehydro-beta-L-rhamnose <=> dTDP-L-rhamnose. dTDP-L-rhamnose + NADP+ <=> dTDP-4-dehydro-beta-L-rhamnose + NADPH + H+ (R02777, EC 1.1.1.133). Catalysed by dTDP-4-dehydrorhamnose reductase: rfbD (LJN55_15175).

Reaction sequence 47
1. Octanoyl-[acp] <=> [Lipoyl-carrier protein E2]-N6-octanoyl-L-lysine. Octanoyl-[acp] + Lipoyl-carrier protein E2 <=> [Lipoyl-carrier protein E2]-N6-octanoyl-L-lysine + Acyl-carrier protein (R12427, EC 2.3.1.181). Catalysed by lipoyl(octanoyl) transferase: lipB (LJN55_06080).
2. [Lipoyl-carrier protein E2]-N6-octanoyl-L-lysine <=> Enzyme N6-(dihydrolipoyl)lysine. [Lipoyl-carrier protein E2]-N6-octanoyl-L-lysine + [Fe-S] cluster scaffold protein carrying a [4Fe-4S]2+ cluster + 2 S-Adenosyl-L-methionine + 2 Reduced [2Fe-2S] ferredoxin + 8 H+ <=> Enzyme N6-(dihydrolipoyl)lysine + [Fe-S] cluster scaffold protein + 2 Hydrogen sulfide + 4 Fe2+ + 2 L-Methionine + 2 5'-Deoxyadenosine + 2 Oxidized [2Fe-2S] ferredoxin (R12423, EC 2.8.1.8). Catalysed by lipoyl synthase: lipA (LJN55_06075).
3. From the substrate of step 1: Octanoyl-[acp] <=> [Glycine cleavage system H]-N6-octanoyl-L-lysine. Octanoyl-[acp] + Glycine cleavage system H <=> [Glycine cleavage system H]-N6-octanoyl-L-lysine + Acyl-carrier protein (R12428, EC 2.3.1.181). Catalysed by lipoyl(octanoyl) transferase: lipB.
4. [Glycine cleavage system H]-N6-octanoyl-L-lysine <=> Dihydrolipoylprotein. [Glycine cleavage system H]-N6-octanoyl-L-lysine + [Fe-S] cluster scaffold protein carrying a [4Fe-4S]2+ cluster + 2 S-Adenosyl-L-methionine + 2 Reduced [2Fe-2S] ferredoxin + 8 H+ <=> Dihydrolipoylprotein + [Fe-S] cluster scaffold protein + 2 Hydrogen sulfide + 4 Fe2+ + 2 L-Methionine + 2 5'-Deoxyadenosine + 2 Oxidized [2Fe-2S] ferredoxin (R12424, EC 2.8.1.8). Catalysed by lipoyl synthase: lipA.

Reaction sequence 48
1. GMP <=> Guanosine. GMP + H2O <=> Guanosine + Orthophosphate (R01227, EC 3.1.3.5). Catalysed by 5'/3'-nucleotidase: surE; 5'-nucleotidase / UDP-sugar diphosphatase: ushA.
2. Guanosine <=> Guanine. Guanosine + Orthophosphate <=> Guanine + alpha-D-Ribose 1-phosphate (R02147, EC 2.4.2.1). Catalysed by purine-nucleoside phosphorylase: deoD; purine-nucleoside/S-methyl-5'-thioadenosine phosphorylase / adenosine deaminase: pgeF, LJN55_20360; purine/pyrimidine-nucleoside phosphorylase: ppnP.
3. Guanine <=> Xanthine. Guanine + H2O <=> Xanthine + Ammonia (R01676, EC 3.5.4.3). Catalysed by guanine deaminase: guaD (LJN55_10945).
4. Xanthine <=> Urate. Reaction R02103 (xdhA, xdhB), as in step 7 of reaction sequence 28.

Reaction sequence 49
1. 5-(2-Hydroxyethyl)-4-methylthiazole <=> 4-Methyl-5-(2-phosphooxyethyl)thiazole. ATP + 5-(2-Hydroxyethyl)-4-methylthiazole <=> ADP + 4-Methyl-5-(2-phosphooxyethyl)thiazole (R04448, EC 2.7.1.50). Catalysed by hydroxyethylthiazole kinase: thiM (LJN55_15385).
2. New starting compound: 4-Amino-5-hydroxymethyl-2-methylpyrimidine <=> 4-Amino-2-methyl-5-(phosphooxymethyl)pyrimidine. ATP + 4-Amino-5-hydroxymethyl-2-methylpyrimidine <=> ADP + 4-Amino-2-methyl-5-(phosphooxymethyl)pyrimidine (R03471, EC 2.7.1.49). Catalysed by hydroxymethylpyrimidine/phosphomethylpyrimidine kinase: thiD (LJN55_15380).
3. 4-Amino-2-methyl-5-(phosphooxymethyl)pyrimidine <=> 4-Amino-5-hydroxymethyl-2-methylpyrimidine diphosphate. ATP + 4-Amino-2-methyl-5-(phosphooxymethyl)pyrimidine <=> ADP + 4-Amino-5-hydroxymethyl-2-methylpyrimidine diphosphate (R04509, EC 2.7.4.7). Catalysed by hydroxymethylpyrimidine/phosphomethylpyrimidine kinase: thiD.
4. 4-Amino-5-hydroxymethyl-2-methylpyrimidine diphosphate + 4-Methyl-5-(2-phosphooxyethyl)thiazole <=> Thiamin monophosphate. 4-Amino-5-hydroxymethyl-2-methylpyrimidine diphosphate + 4-Methyl-5-(2-phosphooxyethyl)thiazole <=> Diphosphate + Thiamin monophosphate (R03223, EC 2.5.1.3). Catalysed by thiamine-phosphate pyrophosphorylase: thiE (LJN55_21700).

Reaction sequence 50
1. D-Glucose 1-phosphate <=> dTDP-glucose. Reaction R02328 (rfbA), as in step 1 of reaction sequence 46.
2. dTDP-glucose <=> dTDP-4-oxo-6-deoxy-D-glucose. Reaction R06513 (rfbB), as in step 2 of reaction sequence 46.
3. dTDP-4-oxo-6-deoxy-D-glucose <=> dTDP-4-amino-4,6-dideoxy-D-galactose. dTDP-4-amino-4,6-dideoxy-D-galactose + 2-Oxoglutarate <=> dTDP-4-oxo-6-deoxy-D-glucose + L-Glutamate (R04438, EC 2.6.1.59). Catalysed by dTDP-4-amino-4,6-dideoxygalactose transaminase: rffA (LJN55_22145).
4. dTDP-4-amino-4,6-dideoxy-D-galactose <=> dTDP-4-acetamido-4,6-dideoxy-alpha-D-galactose. Acetyl-CoA + dTDP-4-amino-4,6-dideoxy-D-galactose <=> CoA + dTDP-4-acetamido-4,6-dideoxy-alpha-D-galactose (R10142, EC 2.3.1.210). Catalysed by dTDP-4-amino-4,6-dideoxy-D-galactose acyltransferase: rffC (LJN55_22150).

Reaction sequence 51
1. 3-Phospho-D-glycerate <=> 3-Phosphonooxypyruvate. 3-Phospho-D-glycerate + NAD+ <=> 3-Phosphonooxypyruvate + NADH + H+ (R01513, EC 1.1.1.95). Catalysed by D-3-phosphoglycerate dehydrogenase / 2-oxoglutarate reductase: serA (LJN55_04320), LJN55_11760.
2. 3-Phosphonooxypyruvate <=> O-Phospho-L-serine. O-Phospho-L-serine + 2-Oxoglutarate <=> 3-Phosphonooxypyruvate + L-Glutamate (R04173, EC 2.6.1.52). Catalysed by phosphoserine aminotransferase: serC.
3. O-Phospho-L-serine <=> L-Serine. O-Phospho-L-serine + H2O <=> L-Serine + Orthophosphate (R00582, EC 3.1.3.3). Catalysed by phosphoserine phosphatase: serB (LJN55_19895).

Reaction sequence 52
1. Chorismate <=> Prephenate (R01715, EC 5.4.99.5). Catalysed by chorismate mutase / prephenate dehydratase: pheA (LJN55_17790); chorismate mutase / prephenate dehydrogenase: tyrA (LJN55_17805).
2. Prephenate <=> Phenylpyruvate. Prephenate <=> Phenylpyruvate + H2O + CO2 (R01373, EC 4.2.1.51). Catalysed by chorismate mutase / prephenate dehydratase: pheA.
3. Phenylpyruvate <=> L-Phenylalanine. L-Phenylalanine + 2-Oxoglutarate <=> Phenylpyruvate + L-Glutamate (R00694, EC 2.6.1.1, 2.6.1.57, 2.6.1.9). Catalysed by aspartate aminotransferase: LJN55_14945; aspartate aminotransferase: LJN55_07585; histidinol-phosphate aminotransferase: hisC; aromatic-amino-acid transaminase: LJN55_21465.

Reaction sequence 53
1. Chorismate <=> Prephenate. Reaction R01715 (pheA, tyrA), as in step 1 of reaction sequence 52.
2. Prephenate <=> 3-(4-Hydroxyphenyl)pyruvate. Prephenate + NAD+ <=> 3-(4-Hydroxyphenyl)pyruvate + CO2 + NADH + H+ (R01728, EC 1.3.1.12). Catalysed by chorismate mutase / prephenate dehydrogenase: tyrA.
3. 3-(4-Hydroxyphenyl)pyruvate <=> L-Tyrosine. L-Tyrosine + 2-Oxoglutarate <=> 3-(4-Hydroxyphenyl)pyruvate + L-Glutamate (R00734, EC 2.6.1.1, 2.6.1.57, 2.6.1.9). Catalysed by aspartate aminotransferase: LJN55_14945; aspartate aminotransferase: LJN55_07585; histidinol-phosphate aminotransferase: hisC; aromatic-amino-acid transaminase: LJN55_21465.

Reaction sequence 54 (genes listed for only part of it)
1. IMP <=> N6-(1,2-Dicarboxyethyl)-AMP. Reaction R01135. No gene is listed for this step.
2. N6-(1,2-Dicarboxyethyl)-AMP <=> AMP. N6-(1,2-Dicarboxyethyl)-AMP <=> Fumarate + AMP (R01083, EC 4.3.2.2). Catalysed by adenylosuccinate lyase: purB.
3. AMP <=> ADP. ATP + AMP <=> 2 ADP (R00127, EC 2.7.4.3). Catalysed by adenylate kinase: adk (LJN55_05390).
4. ADP <=> ATP. ATP + NDP <=> ADP + Nucleoside triphosphate (R00331, EC 2.7.4.6). Catalysed by nucleoside-diphosphate kinase: ndk.

Reaction sequence 55 (genes listed for only part of it)
1. L-Histidine <=> Urocanate. L-Histidine <=> Urocanate + Ammonia (R01168, EC 4.3.1.3). Catalysed by histidine ammonia-lyase: hutH (LJN55_07025).
2. Urocanate <=> 4-Imidazolone-5-propanoate. Reaction R02914. No gene is listed for this step.
3. 4-Imidazolone-5-propanoate <=> N-Formimino-L-glutamate. 4-Imidazolone-5-propanoate + H2O <=> N-Formimino-L-glutamate (R02288, EC 3.5.2.7). Catalysed by imidazolonepropionase: hutI (LJN55_07045).
4. N-Formimino-L-glutamate <=> N-Formyl-L-glutamate. Reaction R02286. No gene is listed for this step.
5. N-Formyl-L-glutamate <=> L-Glutamate. N-Formyl-L-glutamate + H2O <=> Formate + L-Glutamate (R00525, EC 3.5.1.68). Catalysed by N-formylglutamate deformylase: hutG (LJN55_07050).

Reaction sequence 56 (genes listed for only part of it)
1. D-Fructose 6-phosphate + D-Glyceraldehyde 3-phosphate <=> D-Erythrose 4-phosphate + D-Xylulose 5-phosphate. Reaction R01067. No gene is listed for this step.
2. D-Erythrose 4-phosphate + D-Fructose 6-phosphate <=> Sedoheptulose 7-phosphate + D-Glyceraldehyde 3-phosphate. Sedoheptulose 7-phosphate + D-Glyceraldehyde 3-phosphate <=> D-Erythrose 4-phosphate + D-Fructose 6-phosphate (R08575, EC 2.2.1.2). Catalysed by transaldolase: tal (LJN55_16975), tal (LJN55_19745).
3. Sedoheptulose 7-phosphate + D-Glyceraldehyde 3-phosphate <=> D-Ribose 5-phosphate + D-Xylulose 5-phosphate. Reaction R01641. No gene is listed for this step.
4. D-Xylulose 5-phosphate <=> D-Ribulose 5-phosphate. D-Ribulose 5-phosphate <=> D-Xylulose 5-phosphate (R01529, EC 5.1.3.1). Catalysed by ribulose-phosphate 3-epimerase: rpe (LJN55_01825).
5. D-Ribulose 5-phosphate <=> D-Ribose 5-phosphate. D-Ribose 5-phosphate <=> D-Ribulose 5-phosphate (R01056, EC 5.3.1.6). Catalysed by ribose 5-phosphate isomerase A: rpiA (LJN55_04315); ribose 5-phosphate isomerase B: rpiB (LJN55_16970).

Reaction sequence 57
1. L-Glutamate <=> L-Glutamyl 5-phosphate. ATP + L-Glutamate <=> ADP + L-Glutamyl 5-phosphate (R00239, EC 2.7.2.11). Catalysed by glutamate 5-kinase: proB (LJN55_04570).
2. L-Glutamyl 5-phosphate <=> L-Glutamate 5-semialdehyde. L-Glutamate 5-semialdehyde + Orthophosphate + NADP+ <=> L-Glutamyl 5-phosphate + NADPH + H+ (R03313, EC 1.2.1.41). Catalysed by glutamate-5-semialdehyde dehydrogenase: proA (LJN55_04575).
3. L-Glutamate 5-semialdehyde <=> (S)-1-Pyrroline-5-carboxylate. L-Glutamate 5-semialdehyde <=> (S)-1-Pyrroline-5-carboxylate + H2O (R03314). Non-enzymatic.
4. (S)-1-Pyrroline-5-carboxylate <=> L-Proline. L-Proline + NADP+ <=> (S)-1-Pyrroline-5-carboxylate + NADPH + H+ (R01251, EC 1.5.1.2). Catalysed by pyrroline-5-carboxylate reductase: proC (LJN55_04760).

Reaction sequence 58 (genes listed for only part of it)
1. Sulfate <=> Adenylyl sulfate. ATP + Sulfate <=> Diphosphate + Adenylyl sulfate (R00529, EC 2.7.7.4). Catalysed by sulfate adenylyltransferase subunit 1: cysN (LJN55_18125); sulfate adenylyltransferase subunit 2: cysD (LJN55_18130).
2. Adenylyl sulfate <=> 3'-Phosphoadenylyl sulfate. ATP + Adenylyl sulfate <=> ADP + 3'-Phosphoadenylyl sulfate (R00509, EC 2.7.1.25). Catalysed by adenylylsulfate kinase: cysC (LJN55_18120).
3. 3'-Phosphoadenylyl sulfate <=> Sulfite. Reaction R02021. No gene is listed for this step.
4. Sulfite <=> Hydrogen sulfide. Hydrogen sulfide + 3 NADP+ + 3 H2O <=> Sulfite + 3 NADPH + 3 H+ (R00858, EC 1.8.1.2). Catalysed by sulfite reductase (NADPH) hemoprotein beta-component: cysI (LJN55_18170).

Reaction sequence 59
1. alpha-D-Glucose <=> alpha-D-Glucose 6-phosphate. Reaction R01786 (glk), as in step 1 of reaction sequence 9.
2. alpha-D-Glucose 6-phosphate <=> D-Glucose 1-phosphate. D-Glucose 1-phosphate <=> alpha-D-Glucose 6-phosphate (R00959, EC 5.4.2.2). Catalysed by phosphoglucomutase: pgm (LJN55_06305).
3. D-Glucose 1-phosphate <=> UDP-glucose. UTP + D-Glucose 1-phosphate <=> Diphosphate + UDP-glucose (R00289, EC 2.7.7.9). Catalysed by UTP--glucose-1-phosphate uridylyltransferase: galU (LJN55_12880), galF (LJN55_15190).

Reaction sequence 60
1. Choline <=> Betaine aldehyde. Choline + Acceptor <=> Betaine aldehyde + Reduced acceptor (R01025, EC 1.1.99.1). Catalysed by choline dehydrogenase: betA (LJN55_01300), betA (LJN55_10710).
2. Betaine aldehyde <=> Betaine. Betaine aldehyde + NAD+ + H2O <=> Betaine + NADH + 2 H+ (R02565, EC 1.2.1.8). Catalysed by betaine-aldehyde dehydrogenase: betB (LJN55_01295), betB (LJN55_10705). Alternatively: Betaine aldehyde + NADP+ + H2O <=> Betaine + NADPH + 2 H+ (R02566, EC 1.2.1.8). Catalysed by betaine-aldehyde dehydrogenase: betB.

Reaction sequence 61
1. Nitrate <=> Nitrite. Nitrite + Acceptor + H2O <=> Nitrate + Reduced acceptor (R00798, EC 1.7.99.-). Catalysed by nitrate reductase / nitrite oxidoreductase, alpha subunit: LJN55_18020; nitrate reductase / nitrite oxidoreductase, beta subunit: narH (LJN55_18015); nitrate reductase gamma subunit: narI (LJN55_18005).
2. Nitrite <=> Ammonia. Ammonia + 3 NAD+ + 2 H2O <=> Nitrite + 3 NADH + 3 H+ (R00787, EC 1.7.1.4). Catalysed by nitrite reductase [NAD(P)H]: nirB (LJN55_23410). Alternatively: Ammonia + 3 NADP+ + 2 H2O <=> Nitrite + 3 NADPH + 3 H+ (R00789, EC 1.7.1.4). Catalysed by nitrite reductase [NAD(P)H]: nirB.

Reaction sequence 62
1. Phosphatidate <=> CDP-diacylglycerol. CTP + Phosphatidate <=> Diphosphate + CDP-diacylglycerol (R01799, EC 2.7.7.41). Catalysed by phosphatidate cytidylyltransferase: cdsA (LJN55_18830).
2. CDP-diacylglycerol <=> Phosphatidylserine. CDP-diacylglycerol + L-Serine <=> CMP + Phosphatidylserine (R01800, EC 2.7.8.8). Catalysed by CDP-diacylglycerol---serine O-phosphatidyltransferase: pssA (LJN55_17730).
3. Phosphatidylserine <=> Phosphatidylethanolamine. Phosphatidylserine <=> Phosphatidylethanolamine + CO2 (R02055, EC 4.1.1.65). Catalysed by phosphatidylserine decarboxylase: asd (LJN55_20855).

Reaction sequence 63
1. Carbamoyl phosphate + L-Ornithine <=> L-Citrulline. Carbamoyl phosphate + L-Ornithine <=> Orthophosphate + L-Citrulline (R01398, EC 2.1.3.3). Catalysed by ornithine carbamoyltransferase: argF (LJN55_02840).
2. L-Citrulline + L-Aspartate <=> N-(L-Arginino)succinate. ATP + L-Citrulline + L-Aspartate <=> AMP + Diphosphate + N-(L-Arginino)succinate (R01954, EC 6.3.4.5). Catalysed by argininosuccinate synthase: LJN55_22335.
3. N-(L-Arginino)succinate <=> L-Arginine + Fumarate. N-(L-Arginino)succinate <=> Fumarate + L-Arginine (R01086, EC 4.3.2.1). Catalysed by argininosuccinate lyase: argH (LJN55_22330).

Reaction sequence 64
1. L-Serine <=> O-Acetyl-L-serine. L-Serine + Acetyl-CoA <=> O-Acetyl-L-serine + CoA (R00586, EC 2.3.1.30). Catalysed by serine O-acetyltransferase: cysE (LJN55_22775).
2. O-Acetyl-L-serine + Hydrogen sulfide <=> L-Cysteine. O-Acetyl-L-serine + Hydrogen sulfide <=> L-Cysteine + Acetate (R00897, EC 2.5.1.47). Catalysed by cysteine synthase: LJN55_09290, cysK (LJN55_16840).

Reaction sequence 65 (genes listed for only part of it)
1. Dimethylallyl diphosphate + Isopentenyl diphosphate <=> Geranyl diphosphate. Dimethylallyl diphosphate + Isopentenyl diphosphate <=> Diphosphate + Geranyl diphosphate (R01658, EC 2.5.1.1). Catalysed by farnesyl diphosphate synthase: ispA (LJN55_05050).
2. Geranyl diphosphate + Isopentenyl diphosphate <=> trans,trans-Farnesyl diphosphate. Geranyl diphosphate + Isopentenyl diphosphate <=> Diphosphate + trans,trans-Farnesyl diphosphate (R02003, EC 2.5.1.10). Catalysed by farnesyl diphosphate synthase: ispA.
3. trans,trans-Farnesyl diphosphate + Isopentenyl diphosphate <=> Geranylgeranyl diphosphate. Reaction R02061. No gene is listed for this step.

Reaction sequence 66
1. L-Glutamate <=> gamma-L-Glutamyl-L-cysteine. ATP + L-Glutamate + L-Cysteine <=> ADP + Orthophosphate + gamma-L-Glutamyl-L-cysteine (R00894, EC 6.3.2.2). Catalysed by glutamate---cysteine ligase: gshA (LJN55_17890).
2. gamma-L-Glutamyl-L-cysteine <=> Glutathione. ATP + gamma-L-Glutamyl-L-cysteine + Glycine <=> ADP + Orthophosphate + Glutathione (R00497, EC 6.3.2.3). Catalysed by glutathione synthase: gshB (LJN55_04225).

Reaction sequence 67
1. Acetyl-CoA <=> Acetyl phosphate. Acetyl-CoA + Orthophosphate <=> CoA + Acetyl phosphate (R00230, EC 2.3.1.8). Catalysed by phosphate acetyltransferase: pta (LJN55_16025).
2. Acetyl phosphate <=> Acetate. ATP + Acetate <=> ADP + Acetyl phosphate (R00315, EC 2.7.2.1). Catalysed by acetate kinase: ackA (LJN55_16020).

Reaction sequence 68
1. Starch <=> D-Glucose 1-phosphate. Starch + Orthophosphate <=> Amylose + D-Glucose 1-phosphate (R02111, EC 2.4.1.1). Catalysed by glycogen phosphorylase: glgP (LJN55_01655), malP (LJN55_01680), malP (LJN55_02990); 4-alpha-glucanotransferase: malQ (LJN55_01685), malQ (LJN55_02995); glycogen debranching enzyme: glgX (LJN55_01640).
2. D-Glucose 1-phosphate <=> D-Glucose 6-phosphate (R08639, EC 5.4.2.2). Catalysed by phosphoglucomutase: pgm.

Reaction sequence 69
1. L-Proline <=> (S)-1-Pyrroline-5-carboxylate. L-Proline + Quinone <=> (S)-1-Pyrroline-5-carboxylate + Hydroquinone (R01253, EC 1.5.5.2). Catalysed by RHH-type transcriptional regulator, proline utilization regulon repressor / proline dehydrogenase / delta 1-pyrroline-5-carboxylate dehydrogenase: putA (LJN55_13715).
2. (S)-1-Pyrroline-5-carboxylate <=> L-Glutamate 5-semialdehyde. L-Glutamate 5-semialdehyde <=> (S)-1-Pyrroline-5-carboxylate + H2O (R03314). Non-enzymatic.
3. L-Glutamate 5-semialdehyde <=> L-Glutamate. L-Glutamate 5-semialdehyde + NADP+ + H2O <=> L-Glutamate + NADPH + H+ (R13148, EC 1.2.1.88). Catalysed by RHH-type transcriptional regulator, proline utilization regulon repressor / proline dehydrogenase / delta 1-pyrroline-5-carboxylate dehydrogenase: putA.

Reaction sequence 70
1. UDP-N-acetyl-alpha-D-glucosamine <=> UDP-N-acetyl-D-mannosamine (R00420, EC 5.1.3.14). Catalysed by UDP-N-acetylglucosamine 2-epimerase (non-hydrolysing): wecB (LJN55_22160).
2. UDP-N-acetyl-D-mannosamine <=> UDP-N-acetyl-D-mannosaminouronate. UDP-N-acetyl-D-mannosamine + 2 NAD+ + H2O <=> UDP-N-acetyl-D-mannosaminouronate + 2 NADH + 2 H+ (R03317, EC 1.1.1.336). Catalysed by UDP-N-acetyl-D-mannosaminuronic acid dehydrogenase: wecC (LJN55_22155).

Reaction sequence 71 (genes listed for only part of it)
1. Acetyl-CoA <=> Pyruvate. Reaction R01196 or R10866. No gene is listed for this step.
2. Pyruvate <=> Phosphoenolpyruvate. ATP + Pyruvate + H2O <=> AMP + Phosphoenolpyruvate + Orthophosphate (R00199, EC 2.7.9.2). Catalysed by pyruvate, water dikinase: ppsA (LJN55_10450).
3. Phosphoenolpyruvate <=> Oxaloacetate. Orthophosphate + Oxaloacetate <=> H2O + Phosphoenolpyruvate + CO2 (R00345, EC 4.1.1.31). Catalysed by phosphoenolpyruvate carboxylase: ppc (LJN55_22350).
4. Oxaloacetate <=> (S)-Malate. Reaction R00342 (mdh), as in step 10 of reaction sequence 3.
5. (S)-Malate <=> Fumarate. Reaction R01082 (LJN55_09865, fumC), as in step 9 of reaction sequence 3.
6. Fumarate <=> Succinate. Reaction R02164 (sdhA, LJN55_06390, sdhC, sdhD, frdA, LJN55_20875, frdC, frdD), as in step 8 of reaction sequence 3.
7. Succinate <=> Succinyl-CoA. Reaction R00405 (sucD, sucC), as in step 7 of reaction sequence 3.
8. Succinyl-CoA <=> 2-Oxoglutarate. Reaction R01197. No gene is listed for this step.
9. 2-Oxoglutarate <=> Isocitrate. Reaction R00267 (icd), as in step 3 of reaction sequence 3.
10. Isocitrate <=> cis-Aconitate. Reaction R01900 (acnA, acnB), as in step 2 of reaction sequence 3.
11. cis-Aconitate <=> Citrate. Reaction R01325 (acnA, acnB), as in step 2 of reaction sequence 3.
12. Citrate <=> (3S)-Citryl-CoA. Reaction R01322. No gene is listed for this step.
13. (3S)-Citryl-CoA <=> Oxaloacetate + Acetyl-CoA. Reaction R00354. No gene is listed for this step.

Reaction sequence 72 (genes listed for only part of it)
1. Sulfur-carrier protein <=> Adenylyl-[sulfur-carrier protein]. Reaction R07459. No gene is listed for this step.
2. Adenylyl-[sulfur-carrier protein] <=> Thiocarboxy-[sulfur-carrier protein]. [Enzyme]-S-sulfanylcysteine + Adenylyl-[sulfur-carrier protein] + Reduced acceptor <=> AMP + Thiocarboxy-[sulfur-carrier protein] + [Enzyme]-cysteine + Acceptor (R07461, EC 2.8.1.4). Catalysed by tRNA uracil 4-sulfurtransferase: thiI (LJN55_05060).
3. New starting compound: Glycine <=> Iminoglycine. Glycine + Oxygen <=> Iminoglycine + Hydrogen peroxide (R07463, EC 1.4.3.19). Catalysed by glycine oxidase: LJN55_23870.
4. 1-Deoxy-D-xylulose 5-phosphate + Iminoglycine + Thiocarboxy-[sulfur-carrier protein] <=> 2-[(2R,5Z)-2-Carboxy-4-methylthiazol-5(2H)-ylidene]ethyl phosphate. 1-Deoxy-D-xylulose 5-phosphate + Iminoglycine + Thiocarboxy-[sulfur-carrier protein] <=> 2-[(2R,5Z)-2-Carboxy-4-methylthiazol-5(2H)-ylidene]ethyl phosphate + Sulfur-carrier protein + 2 H2O (R10247, EC 2.8.1.10). Catalysed by thiazole synthase: LJN55_23880.
5. 2-[(2R,5Z)-2-Carboxy-4-methylthiazol-5(2H)-ylidene]ethyl phosphate <=> 2-(2-Carboxy-4-methylthiazol-5-yl)ethyl phosphate. Reaction R09977. No gene is listed for this step.
6. New starting compound: Aminoimidazole ribotide <=> 4-Amino-2-methyl-5-(phosphooxymethyl)pyrimidine. Aminoimidazole ribotide + S-Adenosyl-L-methionine <=> 4-Amino-2-methyl-5-(phosphooxymethyl)pyrimidine + 5'-Deoxyadenosine + L-Methionine + Formate + CO (R03472, EC 4.1.99.17). Catalysed by phosphomethylpyrimidine synthase: thiC (LJN55_21695).
7. 4-Amino-2-methyl-5-(phosphooxymethyl)pyrimidine <=> 4-Amino-5-hydroxymethyl-2-methylpyrimidine diphosphate. Reaction R04509 (thiD), as in step 3 of reaction sequence 49.
8. 4-Amino-5-hydroxymethyl-2-methylpyrimidine diphosphate + 2-(2-Carboxy-4-methylthiazol-5-yl)ethyl phosphate <=> Thiamin monophosphate. 4-Amino-5-hydroxymethyl-2-methylpyrimidine diphosphate + 2-(2-Carboxy-4-methylthiazol-5-yl)ethyl phosphate <=> Thiamin monophosphate + Diphosphate + CO2 (R10712, EC 2.5.1.3). Catalysed by thiamine-phosphate pyrophosphorylase: thiE.
9. Thiamin monophosphate <=> Thiamin diphosphate. ATP + Thiamin monophosphate <=> ADP + Thiamin diphosphate (R00617, EC 2.7.4.16). Catalysed by thiamine-monophosphate kinase: thiL (LJN55_05030).

Reaction sequence 73 (genes listed for only part of it)
1. Oxaloacetate + Propanoyl-CoA <=> 2-Methylcitrate. Reaction R00931. No gene is listed for this step.
2. 2-Methylcitrate <=> 2-Methyl-trans-aconitate. Reaction R11263. No gene is listed for this step.
3. 2-Methyl-trans-aconitate <=> (Z)-But-2-ene-1,2,3-tricarboxylate. Reaction R11264. No gene is listed for this step.
4. (Z)-But-2-ene-1,2,3-tricarboxylate <=> (2S,3R)-3-Hydroxybutane-1,2,3-tricarboxylate. (2S,3R)-3-Hydroxybutane-1,2,3-tricarboxylate <=> (Z)-But-2-ene-1,2,3-tricarboxylate + H2O (R04425, EC 4.2.1.99). Catalysed by aconitate hydratase 2 / 2-methylisocitrate dehydratase: acnB; aconitate hydratase A / 2-methylisocitrate dehydratase: acnA.
5. (2S,3R)-3-Hydroxybutane-1,2,3-tricarboxylate <=> Succinate. (2S,3R)-3-Hydroxybutane-1,2,3-tricarboxylate <=> Pyruvate + Succinate (R00409, EC 4.1.3.30). Catalysed by isocitrate/methylisocitrate lyase: aceA.
6. Succinate <=> Fumarate. Reaction R02164 (sdhA, LJN55_06390, sdhC, sdhD, frdA, LJN55_20875, frdC, frdD), as in step 8 of reaction sequence 3.
7. Fumarate <=> (S)-Malate. Reaction R01082 (LJN55_09865, fumC), as in step 9 of reaction sequence 3.
8. (S)-Malate <=> Oxaloacetate. Reaction R00342 (mdh), as in step 10 of reaction sequence 3. Alternatively: Reaction R00361 (mqo), as in step 10 of reaction sequence 3.

Reaction sequence 74 (genes listed for only part of it)
1. Xanthine <=> Urate. Reaction R02103 (xdhA, xdhB), as in step 7 of reaction sequence 28.
2. Urate <=> 5-Hydroxyisourate. Urate + NADH + H+ + Oxygen <=> 5-Hydroxyisourate + NAD+ + H2O (R09514, EC 1.14.13.113). Catalysed by FAD-dependent urate hydroxylase: hpxO (LJN55_12290).
3. 5-Hydroxyisourate <=> 5-Hydroxy-2-oxo-4-ureido-2,5-dihydro-1H-imidazole-5-carboxylate. 5-Hydroxyisourate + H2O <=> 5-Hydroxy-2-oxo-4-ureido-2,5-dihydro-1H-imidazole-5-carboxylate (R06601, EC 3.5.2.17). Catalysed by 5-hydroxyisourate hydrolase: uraH (LJN55_04480), uraH (LJN55_21715).
4. 5-Hydroxy-2-oxo-4-ureido-2,5-dihydro-1H-imidazole-5-carboxylate <=> (S)-Allantoin. 5-Hydroxy-2-oxo-4-ureido-2,5-dihydro-1H-imidazole-5-carboxylate <=> (S)-Allantoin + CO2 (R06604, EC 4.1.1.97). Catalysed by 2-oxo-4-hydroxy-4-carboxy-5-ureidoimidazoline decarboxylase: uraD (LJN55_04475).
5. (S)-Allantoin <=> Allantoate. (S)-Allantoin + H2O <=> Allantoate (R02425, EC 3.5.2.5). Catalysed by allantoinase: puuE (LJN55_04415).
6. Allantoate <=> Urea. Reaction R02422. No gene is listed for this step.

Reaction sequence 75 (genes listed for only part of it)
1. Chorismate <=> Anthranilate. Reaction R00985 or R00986. No gene is listed for this step.
2. Anthranilate <=> N-(5-Phospho-D-ribosyl)anthranilate. Reaction R01073. No gene is listed for this step.
3. N-(5-Phospho-D-ribosyl)anthranilate <=> 1-(2-Carboxyphenylamino)-1-deoxy-D-ribulose 5-phosphate (R03509, EC 5.3.1.24). Catalysed by indole-3-glycerol phosphate synthase / phosphoribosylanthranilate isomerase: trpCF (LJN55_12750).
4. 1-(2-Carboxyphenylamino)-1-deoxy-D-ribulose 5-phosphate <=> Indoleglycerol phosphate. 1-(2-Carboxyphenylamino)-1-deoxy-D-ribulose 5-phosphate <=> Indoleglycerol phosphate + CO2 + H2O (R03508, EC 4.1.1.48). Catalysed by indole-3-glycerol phosphate synthase / phosphoribosylanthranilate isomerase: trpCF.
5. Indoleglycerol phosphate <=> L-Tryptophan. L-Serine + Indoleglycerol phosphate <=> L-Tryptophan + D-Glyceraldehyde 3-phosphate + H2O (R02722, EC 4.2.1.20). Catalysed by tryptophan synthase alpha chain: trpA (LJN55_12760); tryptophan synthase beta chain: trpB (LJN55_12755).

Reaction sequence 76 (genes listed for only part of it)
1. L-Glutamate <=> 4-Aminobutanoate. Reaction R00261. No gene is listed for this step.
2. 4-Aminobutanoate <=> Succinate semialdehyde. 4-Aminobutanoate + 2-Oxoglutarate <=> Succinate semialdehyde + L-Glutamate (R01648, EC 2.6.1.19). Catalysed by 4-aminobutyrate aminotransferase / (S)-3-amino-2-methylpropionate transaminase / 5-aminovalerate transaminase: gabT (LJN55_09585).
3. Succinate semialdehyde <=> Succinate. Succinate semialdehyde + NAD+ + H2O <=> Succinate + NADH + H+ (R00713, EC 1.2.1.16). Catalysed by succinate-semialdehyde dehydrogenase / glutarate-semialdehyde dehydrogenase: LJN55_07815. Alternatively: Succinate semialdehyde + NADP+ + H2O <=> Succinate + NADPH + H+ (R00714, EC 1.2.1.16, 1.2.1.79). Catalysed by succinate-semialdehyde dehydrogenase / glutarate-semialdehyde dehydrogenase: LJN55_07815.

Reaction sequence 77 (genes listed for only part of it)
1. IMP <=> Xanthosine 5'-phosphate. IMP + NAD+ + H2O <=> Xanthosine 5'-phosphate + NADH + H+ (R01130, EC 1.1.1.205). Catalysed by IMP dehydrogenase: guaB (LJN55_17250).
2. Xanthosine 5'-phosphate <=> GMP. Reaction R01230 or R01231. No gene is listed for this step.
3. GMP <=> GDP. ATP + GMP <=> ADP + GDP (R00332, EC 2.7.4.8). Catalysed by guanylate kinase: gmk (LJN55_22980).
4. GDP <=> GTP. ATP + GDP <=> ADP + GTP (R00330, EC 2.7.4.6). Catalysed by nucleoside-diphosphate kinase: ndk.

Reaction sequence 78 (genes listed for only part of it)
1. Tetrahydrofolate <=> 5,10-Methylenetetrahydrofolate. 5,10-Methylenetetrahydrofolate + Glycine + H2O <=> Tetrahydrofolate + L-Serine (R00945, EC 2.1.2.1). Catalysed by glycine hydroxymethyltransferase: LJN55_17385.
2. 5,10-Methylenetetrahydrofolate <=> 5,10-Methenyltetrahydrofolate. 5,10-Methylenetetrahydrofolate + NADP+ <=> 5,10-Methenyltetrahydrofolate + NADPH (R01220, EC 1.5.1.5). Catalysed by methylenetetrahydrofolate dehydrogenase (NADP+) / methenyltetrahydrofolate cyclohydrolase: folD (LJN55_05555).
3. 5,10-Methenyltetrahydrofolate <=> 10-Formyltetrahydrofolate. 5,10-Methenyltetrahydrofolate + H2O <=> 10-Formyltetrahydrofolate + H+ (R01655, EC 3.5.4.9). Catalysed by methylenetetrahydrofolate dehydrogenase (NADP+) / methenyltetrahydrofolate cyclohydrolase: folD.
4. 10-Formyltetrahydrofolate <=> Tetrahydrofolate. Reaction R00943. No gene is listed for this step.

Reaction sequence 79 (genes listed for only part of it)
1. Pyruvate <=> (R)-2-Methylmalate. Reaction R07399. No gene is listed for this step.
2. (R)-2-Methylmalate <=> 2-Methylmaleate. (R)-2-Methylmalate <=> 2-Methylmaleate + H2O (R03896, EC 4.2.1.35). Catalysed by 3-isopropylmalate/(R)-2-methylmalate dehydratase large subunit: leuC; 3-isopropylmalate/(R)-2-methylmalate dehydratase small subunit: LJN55_21080.
3. 2-Methylmaleate <=> D-erythro-3-Methylmalate. 2-Methylmaleate + H2O <=> D-erythro-3-Methylmalate (R03898, EC 4.2.1.35). Catalysed by 3-isopropylmalate/(R)-2-methylmalate dehydratase large subunit: leuC; 3-isopropylmalate/(R)-2-methylmalate dehydratase small subunit: LJN55_21080.
4. D-erythro-3-Methylmalate <=> 2-Oxobutanoate. 2-Oxobutanoate + CO2 + NADH + H+ <=> D-erythro-3-Methylmalate + NAD+ (R00994, EC 1.1.1.85). Catalysed by 3-isopropylmalate dehydrogenase: leuB.

Reaction sequence 80
1. Ascorbate <=> L-Ascorbate 6-phosphate. Protein N(pi)-phospho-L-histidine + Ascorbate <=> Protein histidine + L-Ascorbate 6-phosphate (R07671, EC 2.7.1.194). Catalysed by ascorbate PTS system EIIA or EIIAB component: LJN55_03610, LJN55_09140; ascorbate PTS system EIIB component: LJN55_03615, LJN55_09145; ascorbate PTS system EIIC component: LJN55_03620, LJN55_09150.

Name of this pathway: Metabolic pathways - Erwinia rhapontici
KEGG pathway erp01100
